One subsystem of AGORA2 Clostridium ramosum VPI 0427 DSM 1402, a genome-scale metabolic model of Clostridium ramosum VPI 0427 DSM 1402, version 2.01: 7 reactions and 7 genes.

reaction | equation | compartment | EC | gene rule | PMID
D-Fructose 1-Phosphate D-Glyceraldehyde-3-Phosphate-Lyase | D-Fructose 1-phosphate <-> Dihydroxyacetone phosphate + D-Glyceraldehyde | cytosol | 4.1.2.13 | 445974.6.peg.305 | -
Hexokinase (D-Mannose:ATP) | ATP + D-Mannose -> ADP + H+ + D-Mannose 6-phosphate | cytosol | 2.7.1.1, 2.7.1.7 | - | -
Mannose-6-Phosphate Isomerase | D-Mannose 6-phosphate <-> D-Fructose 6-phosphate | cytosol | 5.3.1.8 | 445974.6.peg.1229 or 445974.6.peg.1606 or 445974.6.peg.3008 | -
Phosphomannomutase | D-Mannose 1-phosphate <-> D-Mannose 6-phosphate | cytosol | 5.4.2.8 | 445974.6.peg.1045 | -
Alpha-galactosidase (EC 3.2.1.22) | H2O + mannotriose (beta-1,4) <-> D-Galactose + Melibiose | cytosol | 3.2.1.22 | 445974.6.peg.47 | -
D-Sorbitol Dehydrogenase (D-Fructose Producing) | NAD+ + D-glucitol -> D-Fructose + H+ + NADH | cytosol | 1.1.1.14, 1.1.1.15 | 445974.6.peg.2604 | -
Hexokinase (D-Fructose:ATP) | ATP + D-Fructose -> ADP + D-Fructose 6-phosphate + H+ | cytosol | 2.7.1.1, 2.7.1.4 | - | -

Subsystem: Fructose and mannose metabolism